AGORA2 Streptococcus mutans N34: Heme synthesis
Organism: Streptococcus mutans N34
7 reactions and 2 genes.

1. Ferrochelatase, Cytosol (FCLTc)
   Fe2+ + Protoporphyrin -> 2 proton + Protoheme  (cytosol)
   Genes: SMU66_RS04535

2. glutamate-1-semialdehyde aminotransferase (G1SAT), EC 5.4.3.8
   L-Glutamate 1-semialdehyde <-> 5-Amino-4-oxopentanoate  (cytosol)

3. Porphobilinogen Synthase (PPBNGS), EC 4.2.1.24
   2 5-Amino-4-oxopentanoate -> 2 Water + proton + Porphobilinogen  (cytosol)

4. Hydroxymethylbilane Synthase (HMBS), EC 2.5.1.61, 4.3.1.8
   Water + 4 Porphobilinogen -> Hydroxymethylbilane + 4 Ammonium  (cytosol)

5. Uroporphyrinogen-Iii Synthase (UPP3S), EC 4.2.1.75
   Hydroxymethylbilane -> Water + Uroporphyrinogen III  (cytosol)

6. Uroporphyrinogen Decarboxylase (Uroporphyrinogen Iii) (UPPDC1), EC 4.1.1.37
   4 proton + Uroporphyrinogen III -> 4 Carbon dioxide + Coproporphyrinogen III  (cytosol)

7. Coproporphyrinogen Oxidase (O2 Required) (CPPPGO), EC 1.3.3.3
   Coproporphyrinogen III + 2 proton + O2 -> 2 Carbon dioxide + 2 Water + Protoporphyrinogen IX  (cytosol)
   Genes: SMU66_RS04865

Genes: SMU66_RS04865, SMU66_RS04535